AGORA2 Mycobacterium abscessus M115: Cholesterol metabolism
Organism: Mycobacterium abscessus M115
3 reactions and 2 genes.
Reactions are grouped by the subsystem they have in other AGORA2 strains.

1. Dimethylallyltranstransferase, EC 2.5.1.1
   Dimethylallyl diphosphate + Isopentenyl diphosphate -> Geranyl diphosphate + Diphosphate  (cytoplasm)
   Genes: unknown genes and UUM_RS0118745 and unknown gene

2. Geranyltranstransferase, EC 2.5.1.10
   Geranyl diphosphate + Isopentenyl diphosphate -> Farnesyl diphosphate + Diphosphate  (cytoplasm)
   Genes: UUM_RS0103620 or unknown genes and UUM_RS0118745)

3. Farnesyltranstransferase, EC 2.5.1.29
   Farnesyl diphosphate + Isopentenyl diphosphate -> 2-trans,6-trans,10-trans-geranylgeranyl diphosphate(3-) + Diphosphate  (cytoplasm)
   Genes: UUM_RS0103620 or UUM_RS0118745

Genes: UUM_RS0118745, UUM_RS0103620